# Metabolic pathways - Cupriavidus oxalaticus (part 2 of 11)
KEGG pathway cox01100
Organism: Cupriavidus oxalaticus (Prokaryotes > Bacteria > Betaproteobacteria > Cupriavidus)
The steps and any description are KEGG's general ones. This genome's genes are matched to them by orthology.

## Reductive pentose phosphate cycle (Calvin cycle) (module M00165, complete in this genome)
14) D-Ribulose 5-phosphate <=> D-Ribulose 1,5-bisphosphate. ATP + D-Ribulose 5-phosphate <=> ADP + D-Ribulose 1,5-bisphosphate (R01523, EC 2.7.1.19). Catalysed by phosphoribulokinase: E0W60_01240, E0W60_32020.

## Tetrahydrofolate biosynthesis, GTP => THF (module M00126, complete in this genome)
1) GTP <=> Formamidopyrimidine nucleoside triphosphate. GTP + H2O <=> Formamidopyrimidine nucleoside triphosphate (R00428, EC 3.5.4.16). Catalysed by GTP cyclohydrolase IA: E0W60_03500; GTP cyclohydrolase IB: E0W60_22910.
2) Formamidopyrimidine nucleoside triphosphate <=> 2,5-Diaminopyrimidine nucleoside triphosphate. Formamidopyrimidine nucleoside triphosphate + H2O <=> 2,5-Diaminopyrimidine nucleoside triphosphate + Formate (R05046, EC 3.5.4.16). Catalysed by GTP cyclohydrolase IA: E0W60_03500; GTP cyclohydrolase IB: E0W60_22910.
3) 2,5-Diaminopyrimidine nucleoside triphosphate <=> 2,5-Diamino-6-(5'-triphosphoryl-3',4'-trihydroxy-2'-oxopentyl)-amino-4-oxopyrimidine (R05048, EC 3.5.4.16). Catalysed by GTP cyclohydrolase IA: E0W60_03500; GTP cyclohydrolase IB: E0W60_22910.
4) 2,5-Diamino-6-(5'-triphosphoryl-3',4'-trihydroxy-2'-oxopentyl)-amino-4-oxopyrimidine <=> 7,8-Dihydroneopterin 3'-triphosphate. 7,8-Dihydroneopterin 3'-triphosphate + H2O <=> 2,5-Diamino-6-(5'-triphosphoryl-3',4'-trihydroxy-2'-oxopentyl)-amino-4-oxopyrimidine (R04639, EC 3.5.4.16). Catalysed by GTP cyclohydrolase IA: E0W60_03500; GTP cyclohydrolase IB: E0W60_22910.
5) 7,8-Dihydroneopterin 3'-triphosphate <=> Dihydroneopterin phosphate. 7,8-Dihydroneopterin 3'-triphosphate + H2O <=> Dihydroneopterin phosphate + Diphosphate (R04638, EC 3.6.1.67). Catalysed by dihydroneopterin triphosphate diphosphatase: nudB (E0W60_12860).
6) Dihydroneopterin phosphate <=> 7,8-Dihydroneopterin. Reaction R04621. No gene is listed for this step.
- Alternative to steps 5-6: 7,8-Dihydroneopterin 3'-triphosphate <=> 7,8-Dihydroneopterin. 7,8-Dihydroneopterin 3'-triphosphate + 3 H2O <=> 7,8-Dihydroneopterin + 3 Orthophosphate (R04620, EC 3.1.3.1). Catalysed by alkaline phosphatase D: E0W60_07690, E0W60_18105.
7) 7,8-Dihydroneopterin <=> 6-(Hydroxymethyl)-7,8-dihydropterin. 7,8-Dihydroneopterin <=> Glycolaldehyde + 6-(Hydroxymethyl)-7,8-dihydropterin (R03504, EC 4.1.2.25). Catalysed by 7,8-dihydroneopterin aldolase/epimerase/oxygenase: E0W60_11865, E0W60_31945.
8) 6-(Hydroxymethyl)-7,8-dihydropterin <=> 6-Hydroxymethyl-7,8-dihydropterin diphosphate. ATP + 6-(Hydroxymethyl)-7,8-dihydropterin <=> AMP + 6-Hydroxymethyl-7,8-dihydropterin diphosphate (R03503, EC 2.7.6.3). Catalysed by 2-amino-4-hydroxy-6-hydroxymethyldihydropteridine diphosphokinase: folK (E0W60_24480).
9) From the product of step 7: 6-(Hydroxymethyl)-7,8-dihydropterin <=> Dihydropteroate. 6-(Hydroxymethyl)-7,8-dihydropterin + 4-Aminobenzoate <=> Dihydropteroate + H2O (R03066, EC 2.5.1.15). Catalysed by dihydropteroate synthase: folP (E0W60_21680).
10) From the product of step 8: 6-Hydroxymethyl-7,8-dihydropterin diphosphate <=> Dihydropteroate. 6-Hydroxymethyl-7,8-dihydropterin diphosphate + 4-Aminobenzoate <=> Diphosphate + Dihydropteroate (R03067, EC 2.5.1.15). Catalysed by dihydropteroate synthase: folP.
11) Dihydropteroate <=> Dihydrofolate. ATP + Dihydropteroate + L-Glutamate <=> ADP + Orthophosphate + Dihydrofolate (R02237, EC 6.3.2.12, 6.3.2.17). Catalysed by dihydrofolate synthase / folylpolyglutamate synthase: folC (E0W60_22375).
12) Dihydrofolate <=> Tetrahydrofolate. Tetrahydrofolate + NAD+ <=> Dihydrofolate + NADH + H+ (R00936, EC 1.5.1.3). Catalysed by dihydrofolate reductase: E0W60_22795. Alternatively: Tetrahydrofolate + NADP+ <=> Dihydrofolate + NADPH + H+ (R00939, EC 1.5.1.3). Catalysed by dihydrofolate reductase: E0W60_22795.

## De novo purine biosynthesis, PRPP + glutamine => IMP (module M00048, complete in this genome)
1) 5-Phospho-alpha-D-ribose 1-diphosphate + L-Glutamine <=> 5-Phosphoribosylamine. 5-Phosphoribosylamine + Diphosphate + L-Glutamate <=> L-Glutamine + 5-Phospho-alpha-D-ribose 1-diphosphate + H2O (R01072, EC 2.4.2.14). Catalysed by amidophosphoribosyltransferase: E0W60_22360, E0W60_29870.
2) 5-Phosphoribosylamine <=> 5'-Phosphoribosylglycinamide. ATP + 5-Phosphoribosylamine + Glycine <=> ADP + Orthophosphate + 5'-Phosphoribosylglycinamide (R04144, EC 6.3.4.13). Catalysed by phosphoribosylamine---glycine ligase: purD (E0W60_14715).
3) 5'-Phosphoribosylglycinamide <=> 5'-Phosphoribosyl-N-formylglycinamide. 10-Formyltetrahydrofolate + 5'-Phosphoribosylglycinamide <=> Tetrahydrofolate + 5'-Phosphoribosyl-N-formylglycinamide (R04325, EC 2.1.2.2). Catalysed by phosphoribosylglycinamide formyltransferase 1: E0W60_24280. Alternatively: Formate + ATP + 5'-Phosphoribosylglycinamide <=> ADP + Orthophosphate + 5'-Phosphoribosyl-N-formylglycinamide (R06974, EC 6.3.1.21). Catalysed by phosphoribosylglycinamide formyltransferase 2: E0W60_19190.
4) 5'-Phosphoribosyl-N-formylglycinamide <=> 2-(Formamido)-N1-(5'-phosphoribosyl)acetamidine. ATP + 5'-Phosphoribosyl-N-formylglycinamide + L-Glutamine + H2O <=> ADP + Orthophosphate + 2-(Formamido)-N1-(5'-phosphoribosyl)acetamidine + L-Glutamate (R04463, EC 6.3.5.3). Catalysed by phosphoribosylformylglycinamidine synthase: E0W60_17370.
5) 2-(Formamido)-N1-(5'-phosphoribosyl)acetamidine <=> Aminoimidazole ribotide. ATP + 2-(Formamido)-N1-(5'-phosphoribosyl)acetamidine <=> ADP + Orthophosphate + Aminoimidazole ribotide (R04208, EC 6.3.3.1). Catalysed by phosphoribosylformylglycinamidine cyclo-ligase: E0W60_24455.
6) Aminoimidazole ribotide <=> 5-Carboxyamino-1-(5-phospho-D-ribosyl)imidazole. ATP + Aminoimidazole ribotide + HCO3- <=> ADP + Orthophosphate + 5-Carboxyamino-1-(5-phospho-D-ribosyl)imidazole (R07404, EC 6.3.4.18). Catalysed by 5-(carboxyamino)imidazole ribonucleotide synthase: E0W60_13475.
7) 5-Carboxyamino-1-(5-phospho-D-ribosyl)imidazole <=> 1-(5-Phospho-D-ribosyl)-5-amino-4-imidazolecarboxylate (R07405, EC 5.4.99.18). Catalysed by 5-(carboxyamino)imidazole ribonucleotide mutase: purE (E0W60_13470).
8) 1-(5-Phospho-D-ribosyl)-5-amino-4-imidazolecarboxylate <=> 1-(5'-Phosphoribosyl)-5-amino-4-(N-succinocarboxamide)-imidazole. ATP + 1-(5-Phospho-D-ribosyl)-5-amino-4-imidazolecarboxylate + L-Aspartate <=> ADP + Orthophosphate + 1-(5'-Phosphoribosyl)-5-amino-4-(N-succinocarboxamide)-imidazole (R04591, EC 6.3.2.6). Catalysed by phosphoribosylaminoimidazole-succinocarboxamide synthase: E0W60_13465.
9) 1-(5'-Phosphoribosyl)-5-amino-4-(N-succinocarboxamide)-imidazole <=> 1-(5'-Phosphoribosyl)-5-amino-4-imidazolecarboxamide. 1-(5'-Phosphoribosyl)-5-amino-4-(N-succinocarboxamide)-imidazole <=> Fumarate + 1-(5'-Phosphoribosyl)-5-amino-4-imidazolecarboxamide (R04559, EC 4.3.2.2). Catalysed by adenylosuccinate lyase: E0W60_24700.
10) 1-(5'-Phosphoribosyl)-5-amino-4-imidazolecarboxamide <=> 1-(5'-Phosphoribosyl)-5-formamido-4-imidazolecarboxamide. 10-Formyltetrahydrofolate + 1-(5'-Phosphoribosyl)-5-amino-4-imidazolecarboxamide <=> Tetrahydrofolate + 1-(5'-Phosphoribosyl)-5-formamido-4-imidazolecarboxamide (R04560, EC 2.1.2.3). Catalysed by phosphoribosylaminoimidazolecarboxamide formyltransferase / IMP cyclohydrolase: purH (E0W60_13075).
11) 1-(5'-Phosphoribosyl)-5-formamido-4-imidazolecarboxamide <=> IMP. IMP + H2O <=> 1-(5'-Phosphoribosyl)-5-formamido-4-imidazolecarboxamide (R01127, EC 3.5.4.10). Catalysed by phosphoribosylaminoimidazolecarboxamide formyltransferase / IMP cyclohydrolase: purH.

## Valine/isoleucine biosynthesis, pyruvate => valine / 2-oxobutanoate => isoleucine (module M00019, complete in this genome)
1) Pyruvate <=> (S)-2-Acetolactate. (S)-2-Acetolactate + CO2 <=> 2 Pyruvate (R00226, EC 2.2.1.6). Catalysed by acetolactate synthase I/II/III large subunit: E0W60_08535, E0W60_09750, E0W60_15395, E0W60_20630; acetolactate synthase I/III small subunit: ilvN (E0W60_15400).
2) (S)-2-Acetolactate <=> 3-Hydroxy-3-methyl-2-oxobutanoic acid (R05071, EC 1.1.1.86). Catalysed by ketol-acid reductoisomerase: ilvC (E0W60_15405).
3) 3-Hydroxy-3-methyl-2-oxobutanoic acid => (R)-2,3-Dihydroxy-3-methylbutanoate. (R)-2,3-Dihydroxy-3-methylbutanoate + NADP+ <=> 3-Hydroxy-3-methyl-2-oxobutanoic acid + NADPH + H+ (R04440, EC 1.1.1.86). Catalysed by ketol-acid reductoisomerase: ilvC.
- Alternative to steps 2-3: (S)-2-Acetolactate => (R)-2,3-Dihydroxy-3-methylbutanoate. (R)-2,3-Dihydroxy-3-methylbutanoate + NADP+ <=> (S)-2-Acetolactate + NADPH + H+ (R04439, EC 1.1.1.86). Catalysed by ketol-acid reductoisomerase: ilvC.
4) (R)-2,3-Dihydroxy-3-methylbutanoate <=> 3-Methyl-2-oxobutanoic acid. (R)-2,3-Dihydroxy-3-methylbutanoate <=> 3-Methyl-2-oxobutanoic acid + H2O (R04441, EC 4.2.1.9). Catalysed by dihydroxy-acid dehydratase: E0W60_00990, ilvD (E0W60_24025), E0W60_30050.
5) 3-Methyl-2-oxobutanoic acid <=> L-Valine. L-Valine + 2-Oxoglutarate <=> 3-Methyl-2-oxobutanoic acid + L-Glutamate (R01214, EC 2.6.1.42). Catalysed by branched-chain amino acid aminotransferase: E0W60_13425, E0W60_32510.
6) New starting compound: 2-Oxobutanoate <=> (S)-2-Aceto-2-hydroxybutanoate. Pyruvate + 2-Oxobutanoate <=> (S)-2-Aceto-2-hydroxybutanoate + CO2 (R08648, EC 2.2.1.6). Catalysed by acetolactate synthase I/II/III large subunit: E0W60_08535, E0W60_09750, E0W60_15395, E0W60_20630; acetolactate synthase I/III small subunit: ilvN.
7) (S)-2-Aceto-2-hydroxybutanoate <=> (R)-3-Hydroxy-3-methyl-2-oxopentanoate (R05069, EC 1.1.1.86). Catalysed by ketol-acid reductoisomerase: ilvC.
8) (R)-3-Hydroxy-3-methyl-2-oxopentanoate => (R)-2,3-Dihydroxy-3-methylpentanoate. (R)-2,3-Dihydroxy-3-methylpentanoate + NADP+ <=> (R)-3-Hydroxy-3-methyl-2-oxopentanoate + NADPH + H+ (R05068, EC 1.1.1.86). Catalysed by ketol-acid reductoisomerase: ilvC.
9) (R)-2,3-Dihydroxy-3-methylpentanoate <=> (S)-3-Methyl-2-oxopentanoic acid. (R)-2,3-Dihydroxy-3-methylpentanoate <=> (S)-3-Methyl-2-oxopentanoic acid + H2O (R05070, EC 4.2.1.9). Catalysed by dihydroxy-acid dehydratase: E0W60_00990, ilvD, E0W60_30050.
10) (S)-3-Methyl-2-oxopentanoic acid <=> L-Isoleucine. L-Isoleucine + 2-Oxoglutarate <=> (S)-3-Methyl-2-oxopentanoic acid + L-Glutamate (R02199, EC 2.6.1.42). Catalysed by branched-chain amino acid aminotransferase: E0W60_13425, E0W60_32510.

## Heme biosynthesis, plants and bacteria, glutamate => heme (module M00121, complete in this genome)
1) L-Glutamate <=> L-Glutamyl-tRNA(Glu). tRNA(Glu) + L-Glutamate + ATP <=> L-Glutamyl-tRNA(Glu) + Diphosphate + AMP (R05578, EC 6.1.1.17). Catalysed by glutamyl-tRNA synthetase: E0W60_21505.
2) L-Glutamyl-tRNA(Glu) <=> (S)-4-Amino-5-oxopentanoate. L-Glutamyl-tRNA(Glu) + NADPH + H+ <=> (S)-4-Amino-5-oxopentanoate + tRNA(Glu) + NADP+ (R04109, EC 1.2.1.70). Catalysed by glutamyl-tRNA reductase: E0W60_25750.
3) (S)-4-Amino-5-oxopentanoate <=> 5-Aminolevulinate. 5-Aminolevulinate <=> (S)-4-Amino-5-oxopentanoate (R02272, EC 5.4.3.8). Catalysed by glutamate-1-semialdehyde 2,1-aminomutase: hemL (E0W60_14180).
4) 5-Aminolevulinate <=> Porphobilinogen. 2 5-Aminolevulinate <=> Porphobilinogen + 2 H2O (R00036, EC 4.2.1.24). Catalysed by porphobilinogen synthase: hemB (E0W60_26430).
5) Porphobilinogen <=> Hydroxymethylbilane. 4 Porphobilinogen + H2O <=> Hydroxymethylbilane + 4 Ammonia (R00084, EC 2.5.1.61). Catalysed by hydroxymethylbilane synthase: hemC (E0W60_23725).
6) Hydroxymethylbilane <=> Uroporphyrinogen III. Hydroxymethylbilane <=> Uroporphyrinogen III + H2O (R03165, EC 4.2.1.75). Catalysed by uroporphyrinogen III methyltransferase / synthase: hemX (E0W60_23720).
7) Uroporphyrinogen III <=> Coproporphyrinogen III. Uroporphyrinogen III <=> Coproporphyrinogen III + 4 CO2 (R03197, EC 4.1.1.37). Catalysed by uroporphyrinogen decarboxylase: E0W60_27330.
8) Coproporphyrinogen III <=> Protoporphyrinogen IX. Coproporphyrinogen III + Oxygen <=> Protoporphyrinogen IX + 2 CO2 + 2 H2O (R03220, EC 1.3.3.3). Catalysed by coproporphyrinogen III oxidase: E0W60_14710. Alternatively: Coproporphyrinogen III + 2 S-Adenosyl-L-methionine <=> Protoporphyrinogen IX + 2 CO2 + 2 L-Methionine + 2 5'-Deoxyadenosine (R06895, EC 1.3.98.3). Catalysed by oxygen-independent coproporphyrinogen III oxidase: hemN (E0W60_27235).
9) Protoporphyrinogen IX <=> Protoporphyrin. Protoporphyrinogen IX + 3 Acceptor <=> Protoporphyrin + 3 Reduced acceptor (R12605, EC 1.3.99.-). Catalysed by protoporphyrinogen IX oxidase: E0W60_24755.
10) Protoporphyrin <=> Heme. Protoporphyrin + Fe2+ <=> Heme + 2 H+ (R00310, EC 4.98.1.1). Catalysed by protoporphyrin/coproporphyrin ferrochelatase: E0W60_15920.

## Glycolysis (Embden-Meyerhof pathway), glucose => pyruvate (module M00001, complete in this genome)
1) alpha-D-Glucose <=> alpha-D-Glucose 6-phosphate. ATP + alpha-D-Glucose <=> ADP + alpha-D-Glucose 6-phosphate (R01786, EC 2.7.1.2). Catalysed by glucokinase: glk (E0W60_05965).
2) alpha-D-Glucose 6-phosphate <=> D-Fructose 6-phosphate (R13199, EC 5.3.1.9). Catalysed by glucose-6-phosphate isomerase: E0W60_01685, E0W60_17335.
3) D-Fructose 6-phosphate <=> D-Fructose 1,6-bisphosphate. ATP + D-Fructose 6-phosphate <=> ADP + D-Fructose 1,6-bisphosphate (R00756, EC 2.7.1.11). Catalysed by 6-phosphofructokinase 2: E0W60_32895.
4) D-Fructose 1,6-bisphosphate <=> Glycerone phosphate + D-Glyceraldehyde 3-phosphate. Reaction R01068 (E0W60_01205, E0W60_01215, E0W60_13460), as in step 5 of module M00165.
5) Glycerone phosphate <=> D-Glyceraldehyde 3-phosphate. Reaction R01015 (E0W60_15455), as in step 4 of module M00165.
6) D-Glyceraldehyde 3-phosphate <=> 3-Phospho-D-glyceroyl phosphate. Reaction R01061 (gap), as in step 3 of module M00165.
7) 3-Phospho-D-glyceroyl phosphate <=> 3-Phospho-D-glycerate. Reaction R01512 (E0W60_01220, E0W60_13450), as in step 2 of module M00165.
8) 3-Phospho-D-glycerate <=> 2-Phospho-D-glycerate. 2-Phospho-D-glycerate <=> 3-Phospho-D-glycerate (R01518, EC 5.4.2.11). Catalysed by 2,3-bisphosphoglycerate-dependent phosphoglycerate mutase: E0W60_12235; 2,3-bisphosphoglycerate-dependent phosphoglycerate mutase: E0W60_13035.
9) 2-Phospho-D-glycerate <=> Phosphoenolpyruvate. 2-Phospho-D-glycerate <=> Phosphoenolpyruvate + H2O (R00658, EC 4.2.1.11). Catalysed by enolase 1/2/3: E0W60_07565, E0W60_16195.
10) Phosphoenolpyruvate <=> Pyruvate. ATP + Pyruvate <=> ADP + Phosphoenolpyruvate (R00200, EC 2.7.1.40). Catalysed by pyruvate kinase: pyk (E0W60_07560), pyk (E0W60_13455), pyk (E0W60_27175).

## Lysine biosynthesis, succinyl-DAP pathway, aspartate => lysine (module M00016, complete in this genome)
1) L-Aspartate <=> 4-Phospho-L-aspartate. ATP + L-Aspartate <=> ADP + 4-Phospho-L-aspartate (R00480, EC 2.7.2.4). Catalysed by aspartate kinase: E0W60_16370.
2) 4-Phospho-L-aspartate <=> L-Aspartate 4-semialdehyde. L-Aspartate 4-semialdehyde + Orthophosphate + NADP+ <=> 4-Phospho-L-aspartate + NADPH + H+ (R02291, EC 1.2.1.11). Catalysed by aspartate-semialdehyde dehydrogenase: asd (E0W60_22415).
3) L-Aspartate 4-semialdehyde <=> (2S,4S)-4-Hydroxy-2,3,4,5-tetrahydrodipicolinate. L-Aspartate 4-semialdehyde + Pyruvate <=> (2S,4S)-4-Hydroxy-2,3,4,5-tetrahydrodipicolinate + H2O (R10147, EC 4.3.3.7). Catalysed by 4-hydroxy-tetrahydrodipicolinate synthase: E0W60_16260, dapA (E0W60_25150), E0W60_29180.
4) (2S,4S)-4-Hydroxy-2,3,4,5-tetrahydrodipicolinate <=> 2,3,4,5-Tetrahydrodipicolinate. 2,3,4,5-Tetrahydrodipicolinate + NAD+ + H2O <=> (2S,4S)-4-Hydroxy-2,3,4,5-tetrahydrodipicolinate + NADH + H+ (R04198, EC 1.17.1.8). Catalysed by 4-hydroxy-tetrahydrodipicolinate reductase: E0W60_24785, dapB (E0W60_25800). Alternatively: 2,3,4,5-Tetrahydrodipicolinate + NADP+ + H2O <=> (2S,4S)-4-Hydroxy-2,3,4,5-tetrahydrodipicolinate + NADPH + H+ (R04199, EC 1.17.1.8). Catalysed by 4-hydroxy-tetrahydrodipicolinate reductase: E0W60_24785, dapB.
5) 2,3,4,5-Tetrahydrodipicolinate <=> N-Succinyl-2-L-amino-6-oxoheptanedioate. Succinyl-CoA + 2,3,4,5-Tetrahydrodipicolinate + H2O <=> CoA + N-Succinyl-2-L-amino-6-oxoheptanedioate (R04365, EC 2.3.1.117). Catalysed by 2,3,4,5-tetrahydropyridine-2,6-dicarboxylate N-succinyltransferase: dapD (E0W60_20060).
6) N-Succinyl-2-L-amino-6-oxoheptanedioate <=> N-Succinyl-LL-2,6-diaminoheptanedioate. N-Succinyl-LL-2,6-diaminoheptanedioate + 2-Oxoglutarate <=> N-Succinyl-2-L-amino-6-oxoheptanedioate + L-Glutamate (R04475, EC 2.6.1.17). Catalysed by acetylornithine/N-succinyldiaminopimelate aminotransferase: E0W60_24195; N-succinyldiaminopimelate aminotransferase: E0W60_20055.
7) N-Succinyl-LL-2,6-diaminoheptanedioate <=> LL-2,6-Diaminoheptanedioate. N-Succinyl-LL-2,6-diaminoheptanedioate + H2O <=> Succinate + LL-2,6-Diaminoheptanedioate (R02734, EC 3.5.1.18). Catalysed by succinyl-diaminopimelate desuccinylase: E0W60_20075.
8) LL-2,6-Diaminoheptanedioate <=> meso-2,6-Diaminoheptanedioate (R02735, EC 5.1.1.7). Catalysed by diaminopimelate epimerase: E0W60_11725.
9) meso-2,6-Diaminoheptanedioate <=> L-Lysine. meso-2,6-Diaminoheptanedioate <=> L-Lysine + CO2 (R00451, EC 4.1.1.20). Catalysed by diaminopimelate decarboxylase: lysA (E0W60_26380).

## Cobalamin biosynthesis, cobyrinate a,c-diamide => cobalamin (module M00122, complete in this genome)
1) Cob(II)yrinate a,c diamide <=> Adenosyl cobyrinate a,c diamide. 2 ATP + 2 Cob(II)yrinate a,c diamide + [Reduced NADPH---hemoprotein reductase] <=> 2 Triphosphate + 2 Adenosyl cobyrinate a,c diamide + [Oxidized NADPH---hemoprotein reductase] (R12184, EC 2.5.1.17). Catalysed by cob(I)alamin adenosyltransferase: E0W60_24520; cob(I)alamin adenosyltransferase: cobO (E0W60_23930).
2) Adenosyl cobyrinate a,c diamide <=> Adenosyl cobyrinate hexaamide. Adenosyl cobyrinate a,c diamide + 4 L-Glutamine + 4 ATP + 4 H2O <=> Adenosyl cobyrinate hexaamide + 4 L-Glutamate + 4 Orthophosphate + 4 ADP (R05225, EC 6.3.5.10). Catalysed by adenosylcobyric acid synthase: E0W60_23890.
3) Adenosyl cobyrinate hexaamide <=> Adenosyl cobinamide. ATP + Adenosyl cobyrinate hexaamide + (R)-1-Aminopropan-2-ol <=> ADP + Orthophosphate + Adenosyl cobinamide (R07302, EC 6.3.1.10). Catalysed by cobalamin biosynthesis protein CobC: E0W60_23905; adenosylcobinamide-phosphate synthase: E0W60_22845, E0W60_23900.
4) Adenosyl cobinamide <=> Adenosyl cobinamide phosphate. Adenosyl cobinamide + ATP <=> Adenosyl cobinamide phosphate + ADP (R05221, EC 2.7.1.156). Catalysed by adenosylcobinamide kinase / adenosylcobinamide-phosphate guanylyltransferase: cobU (E0W60_23895). Alternatively: Adenosyl cobinamide + GTP <=> Adenosyl cobinamide phosphate + GDP (R06558, EC 2.7.1.156). Catalysed by adenosylcobinamide kinase / adenosylcobinamide-phosphate guanylyltransferase: cobU.
- Alternative to steps 3-4: Adenosyl cobyrinate hexaamide <=> Adenosyl cobinamide phosphate. Adenosyl cobyrinate hexaamide + D-1-Aminopropan-2-ol O-phosphate + ATP <=> Adenosyl cobinamide phosphate + ADP + Orthophosphate (R06529, EC 6.3.1.10). Catalysed by cobalamin biosynthesis protein CobC: E0W60_23905; adenosylcobinamide-phosphate synthase: E0W60_22845, E0W60_23900.
5) Adenosyl cobinamide phosphate <=> Adenosine-GDP-cobinamide. Adenosyl cobinamide phosphate + GTP <=> Adenosine-GDP-cobinamide + Diphosphate (R05222, EC 2.7.7.62). Catalysed by adenosylcobinamide kinase / adenosylcobinamide-phosphate guanylyltransferase: cobU.
6) New starting compound: Dimethylbenzimidazole <=> N1-(5-Phospho-alpha-D-ribosyl)-5,6-dimethylbenzimidazole. Nicotinate D-ribonucleotide + Dimethylbenzimidazole <=> Nicotinate + N1-(5-Phospho-alpha-D-ribosyl)-5,6-dimethylbenzimidazole + H+ (R04148, EC 2.4.2.21). Catalysed by nicotinate-nucleotide--dimethylbenzimidazole phosphoribosyltransferase: cobT (E0W60_23925).
7) N1-(5-Phospho-alpha-D-ribosyl)-5,6-dimethylbenzimidazole <=> alpha-Ribazole. N1-(5-Phospho-alpha-D-ribosyl)-5,6-dimethylbenzimidazole + H2O <=> alpha-Ribazole + Orthophosphate (R04594, EC 3.1.3.73). Catalysed by alpha-ribazole phosphatase: E0W60_23915.
8) Adenosine-GDP-cobinamide + alpha-Ribazole <=> Cobamide coenzyme. Cobamide coenzyme + GMP <=> Adenosine-GDP-cobinamide + alpha-Ribazole (R05223, EC 2.7.8.26). Catalysed by adenosylcobinamide-GDP ribazoletransferase: E0W60_23920.

## Riboflavin biosynthesis, plants and bacteria, GTP => riboflavin/FMN/FAD (module M00125, complete in this genome)
1) GTP <=> 2,5-Diamino-6-(5-phospho-D-ribosylamino)pyrimidin-4(3H)-one. GTP + 4 H2O <=> Formate + 2,5-Diamino-6-(5-phospho-D-ribosylamino)pyrimidin-4(3H)-one + 2 Orthophosphate (R00425, EC 3.5.4.25). Catalysed by GTP cyclohydrolase II: ribA (E0W60_02005); 3,4-dihydroxy 2-butanone 4-phosphate synthase / GTP cyclohydrolase II: E0W60_08105, ribB (E0W60_23450).
2) 2,5-Diamino-6-(5-phospho-D-ribosylamino)pyrimidin-4(3H)-one <=> 5-Amino-6-(5'-phosphoribosylamino)uracil. 2,5-Diamino-6-(5-phospho-D-ribosylamino)pyrimidin-4(3H)-one + H2O <=> 5-Amino-6-(5'-phosphoribosylamino)uracil + Ammonia (R03459, EC 3.5.4.26). Catalysed by diaminohydroxyphosphoribosylaminopyrimidine deaminase / 5-amino-6-(5-phosphoribosylamino)uracil reductase: ribD (E0W60_23440).
3) 5-Amino-6-(5'-phosphoribosylamino)uracil <=> 5-Amino-6-(5'-phospho-D-ribitylamino)uracil. 5-Amino-6-(5'-phospho-D-ribitylamino)uracil + NADP+ <=> 5-Amino-6-(5'-phosphoribosylamino)uracil + NADPH + H+ (R03458, EC 1.1.1.193). Catalysed by diaminohydroxyphosphoribosylaminopyrimidine deaminase / 5-amino-6-(5-phosphoribosylamino)uracil reductase: ribD.
4) 5-Amino-6-(5'-phospho-D-ribitylamino)uracil <=> 5-Amino-6-(1-D-ribitylamino)uracil. 5-Amino-6-(5'-phospho-D-ribitylamino)uracil + H2O <=> 5-Amino-6-(1-D-ribitylamino)uracil + Orthophosphate (R07280, EC 3.1.3.104). Catalysed by FMN hydrolase / 5-amino-6-(5-phospho-D-ribitylamino)uracil phosphatase: E0W60_20320.
5) New starting compound: D-Ribulose 5-phosphate <=> L-3,4-Dihydroxybutan-2-one 4-phosphate. D-Ribulose 5-phosphate <=> L-3,4-Dihydroxybutan-2-one 4-phosphate + Formate (R07281, EC 4.1.99.12). Catalysed by 3,4-dihydroxy 2-butanone 4-phosphate synthase / GTP cyclohydrolase II: E0W60_08105, ribB.
6) 5-Amino-6-(1-D-ribitylamino)uracil + L-3,4-Dihydroxybutan-2-one 4-phosphate <=> 6,7-Dimethyl-8-(D-ribityl)lumazine. 5-Amino-6-(1-D-ribitylamino)uracil + L-3,4-Dihydroxybutan-2-one 4-phosphate <=> 6,7-Dimethyl-8-(D-ribityl)lumazine + 2 H2O + Orthophosphate (R04457, EC 2.5.1.78). Catalysed by 6,7-dimethyl-8-ribityllumazine synthase: E0W60_07615, E0W60_23455.
7) 6,7-Dimethyl-8-(D-ribityl)lumazine <=> Riboflavin. 2 6,7-Dimethyl-8-(D-ribityl)lumazine <=> Riboflavin + 5-Amino-6-(1-D-ribitylamino)uracil (R00066, EC 2.5.1.9). Catalysed by riboflavin synthase: E0W60_23445.
8) Riboflavin <=> FMN. ATP + Riboflavin <=> ADP + FMN (R00549, EC 2.7.1.26). Catalysed by riboflavin kinase / FMN adenylyltransferase: E0W60_24295, E0W60_29410.
9) FMN <=> FAD. ATP + FMN <=> Diphosphate + FAD (R00161, EC 2.7.7.2). Catalysed by riboflavin kinase / FMN adenylyltransferase: E0W60_24295, E0W60_29410.

## Histidine biosynthesis, PRPP => histidine (module M00026, complete in this genome)
1) 5-Phospho-alpha-D-ribose 1-diphosphate <=> 1-(5-Phospho-D-ribosyl)-ATP. 1-(5-Phospho-D-ribosyl)-ATP + Diphosphate <=> ATP + 5-Phospho-alpha-D-ribose 1-diphosphate (R01071, EC 2.4.2.17). Catalysed by ATP phosphoribosyltransferase: E0W60_26245; ATP phosphoribosyltransferase regulatory subunit: E0W60_21255.
2) 1-(5-Phospho-D-ribosyl)-ATP <=> Phosphoribosyl-AMP. 1-(5-Phospho-D-ribosyl)-ATP + H2O <=> Phosphoribosyl-AMP + Diphosphate (R04035, EC 3.6.1.31). Catalysed by phosphoribosyl-ATP pyrophosphohydrolase: E0W60_26195.
3) Phosphoribosyl-AMP <=> 5-(5-Phospho-D-ribosylaminoformimino)-1-(5-phosphoribosyl)-imidazole-4-carboxamide. Phosphoribosyl-AMP + H2O <=> 5-(5-Phospho-D-ribosylaminoformimino)-1-(5-phosphoribosyl)-imidazole-4-carboxamide (R04037, EC 3.5.4.19). Catalysed by phosphoribosyl-AMP cyclohydrolase: hisI (E0W60_26200).
4) 5-(5-Phospho-D-ribosylaminoformimino)-1-(5-phosphoribosyl)-imidazole-4-carboxamide <=> N-(5'-Phospho-D-1'-ribulosylformimino)-5-amino-1-(5''-phospho-D-ribosyl)-4-imidazolecarboxamide (R04640, EC 5.3.1.16). Catalysed by phosphoribosylformimino-5-aminoimidazole carboxamide ribotide isomerase: hisA (E0W60_26210), E0W60_31990.
5) N-(5'-Phospho-D-1'-ribulosylformimino)-5-amino-1-(5''-phospho-D-ribosyl)-4-imidazolecarboxamide <=> D-erythro-1-(Imidazol-4-yl)glycerol 3-phosphate. N-(5'-Phospho-D-1'-ribulosylformimino)-5-amino-1-(5''-phospho-D-ribosyl)-4-imidazolecarboxamide + L-Glutamine <=> D-erythro-1-(Imidazol-4-yl)glycerol 3-phosphate + 1-(5'-Phosphoribosyl)-5-amino-4-imidazolecarboxamide + L-Glutamate (R04558, EC 4.3.2.10). Catalysed by imidazole glycerol-phosphate synthase subunit HisF: hisF (E0W60_26205); imidazole glycerol-phosphate synthase subunit HisH: hisH (E0W60_26220).
6) D-erythro-1-(Imidazol-4-yl)glycerol 3-phosphate <=> 3-(Imidazol-4-yl)-2-oxopropyl phosphate. D-erythro-1-(Imidazol-4-yl)glycerol 3-phosphate <=> 3-(Imidazol-4-yl)-2-oxopropyl phosphate + H2O (R03457, EC 4.2.1.19). Catalysed by imidazoleglycerol-phosphate dehydratase: hisB (E0W60_26230).
7) 3-(Imidazol-4-yl)-2-oxopropyl phosphate <=> L-Histidinol phosphate. L-Histidinol phosphate + 2-Oxoglutarate <=> 3-(Imidazol-4-yl)-2-oxopropyl phosphate + L-Glutamate (R03243, EC 2.6.1.9). Catalysed by histidinol-phosphate aminotransferase: E0W60_14465, E0W60_26235.
8) L-Histidinol phosphate <=> L-Histidinol. Reaction R03013. No gene is listed for this step.
9) L-Histidinol <=> L-Histidinal. L-Histidinol + NAD+ <=> L-Histidinal + NADH + H+ (R03012, EC 1.1.1.23). Catalysed by histidinol dehydrogenase: hisD (E0W60_26240).
10) L-Histidinal <=> L-Histidine. L-Histidinal + H2O + NAD+ <=> L-Histidine + NADH + H+ (R01163, EC 1.1.1.23). Catalysed by histidinol dehydrogenase: hisD.

## Leucine degradation, leucine => acetoacetate + acetyl-CoA (module M00036, complete in this genome)
1) L-Leucine <=> 4-Methyl-2-oxopentanoate. L-Leucine + 2-Oxoglutarate <=> 4-Methyl-2-oxopentanoate + L-Glutamate (R01090, EC 2.6.1.42). Catalysed by branched-chain amino acid aminotransferase: E0W60_13425, E0W60_32510.
2) 4-Methyl-2-oxopentanoate + Enzyme N6-(lipoyl)lysine => [Dihydrolipoyllysine-residue (2-methylpropanoyl)transferase] S-(3-methylbutanoyl)dihydrolipoyllysine. 4-Methyl-2-oxopentanoate + Thiamin diphosphate <=> 3-Methyl-1-hydroxybutyl-ThPP + CO2 (R07601, EC 1.2.4.4). Catalysed by 2-oxoisovalerate dehydrogenase E1 component subunit alpha: pdhA (E0W60_04650); 2-oxoisovalerate dehydrogenase E1 component subunit beta: E0W60_04655; 2-oxoisovalerate dehydrogenase E1 component: E0W60_31780. Then: 3-Methyl-1-hydroxybutyl-ThPP + Enzyme N6-(lipoyl)lysine <=> [Dihydrolipoyllysine-residue (2-methylpropanoyl)transferase] S-(3-methylbutanoyl)dihydrolipoyllysine + Thiamin diphosphate (R07602, EC 1.2.4.4). Catalysed by 2-oxoisovalerate dehydrogenase E1 component subunit alpha: pdhA; 2-oxoisovalerate dehydrogenase E1 component subunit beta: E0W60_04655; 2-oxoisovalerate dehydrogenase E1 component: E0W60_31780.
3) [Dihydrolipoyllysine-residue (2-methylpropanoyl)transferase] S-(3-methylbutanoyl)dihydrolipoyllysine <=> 3-Methylbutanoyl-CoA + Enzyme N6-(dihydrolipoyl)lysine. 3-Methylbutanoyl-CoA + Enzyme N6-(dihydrolipoyl)lysine <=> CoA + [Dihydrolipoyllysine-residue (2-methylpropanoyl)transferase] S-(3-methylbutanoyl)dihydrolipoyllysine (R04097, EC 2.3.1.168). Catalysed by 2-oxoisovalerate dehydrogenase E2 component (dihydrolipoyl transacylase): E0W60_04660.
4) Enzyme N6-(dihydrolipoyl)lysine <=> Enzyme N6-(lipoyl)lysine. Reaction R07618 (E0W60_10405, lpdA), as in step 6 of module M00009.
5) From the product of step 3: 3-Methylbutanoyl-CoA <=> 3-Methylcrotonyl-CoA. 3-Methylbutanoyl-CoA + FAD <=> 3-Methylcrotonyl-CoA + FADH2 (R04095, EC 1.3.8.4, 1.3.8.7). Catalysed by acyl-CoA dehydrogenase: E0W60_00865, E0W60_00910, E0W60_06110, E0W60_08375, E0W60_08455, E0W60_10020, E0W60_15675, E0W60_17880, E0W60_21740, E0W60_22310, E0W60_30495, E0W60_30545, E0W60_34955; isovaleryl-CoA dehydrogenase: E0W60_10245, E0W60_11435.
6) 3-Methylcrotonyl-CoA <=> 3-Methylglutaconyl-CoA. ATP + 3-Methylcrotonyl-CoA + HCO3- <=> ADP + Orthophosphate + 3-Methylglutaconyl-CoA (R04138, EC 6.4.1.4). Catalysed by 3-methylcrotonyl-CoA carboxylase alpha subunit: E0W60_10255, E0W60_11510; 3-methylcrotonyl-CoA carboxylase beta subunit: E0W60_10250, E0W60_11475.
7) 3-Methylglutaconyl-CoA <=> (S)-3-Hydroxy-3-methylglutaryl-CoA. (S)-3-Hydroxy-3-methylglutaryl-CoA <=> 3-Methylglutaconyl-CoA + H2O (R02085, EC 4.2.1.18). Catalysed by methylglutaconyl-CoA hydratase: E0W60_11485.
8) (S)-3-Hydroxy-3-methylglutaryl-CoA <=> Acetoacetate. (S)-3-Hydroxy-3-methylglutaryl-CoA <=> Acetyl-CoA + Acetoacetate (R01360, EC 4.1.3.4). Catalysed by hydroxymethylglutaryl-CoA lyase: E0W60_05690, E0W60_10260, E0W60_11520, E0W60_19710, E0W60_21390.

## Gluconeogenesis, oxaloacetate => fructose-6P (module M00003, complete in this genome)
1) Oxaloacetate <=> Phosphoenolpyruvate. GTP + Oxaloacetate <=> GDP + Phosphoenolpyruvate + CO2 (R00431, EC 4.1.1.32). Catalysed by phosphoenolpyruvate carboxykinase (GTP): E0W60_27735. Alternatively: ITP + Oxaloacetate <=> IDP + Phosphoenolpyruvate + CO2 (R00726, EC 4.1.1.32). Catalysed by phosphoenolpyruvate carboxykinase (GTP): E0W60_27735.
2) Phosphoenolpyruvate <=> 2-Phospho-D-glycerate. Reaction R00658 (E0W60_07565, E0W60_16195), as in step 9 of module M00001.
3) 2-Phospho-D-glycerate <=> 3-Phospho-D-glycerate. Reaction R01518 (E0W60_12235, E0W60_13035), as in step 8 of module M00001.
4) 3-Phospho-D-glycerate <=> 3-Phospho-D-glyceroyl phosphate. Reaction R01512 (E0W60_01220, E0W60_13450), as in step 2 of module M00165.
5) 3-Phospho-D-glyceroyl phosphate <=> D-Glyceraldehyde 3-phosphate. Reaction R01061 (gap), as in step 3 of module M00165.
6) D-Glyceraldehyde 3-phosphate <=> Glycerone phosphate. Reaction R01015 (E0W60_15455), as in step 4 of module M00165.
7) Glycerone phosphate + D-Glyceraldehyde 3-phosphate <=> D-Fructose 1,6-bisphosphate. Reaction R01068 (E0W60_01205, E0W60_01215, E0W60_13460), as in step 5 of module M00165.
8) D-Fructose 1,6-bisphosphate <=> D-Fructose 6-phosphate. Reaction R00762 (E0W60_01245, E0W60_15215), as in step 6 of module M00165.
